One subsystem of filtered-Reactions.tbl (DriesClose/Validation-PaRMMoSaHN), a genome-scale metabolic model of an organism or community that the file does not name: 19 reactions and 1 gene.

1. Succinyl-CoA:acetyl-CoA C-acyltransferase, EC 2.3.1.9, 2.3.1.16
   CoA + 3-Oxoadipyl-CoA → Acetyl-CoA + Succinyl-CoA  (cytosol)
   Genes: KDHFCO_04870
   KEGG R00829; MetaNetX MNXR94967

2. acetyl-CoA:propanoyl-CoA 2-C-acetyltransferase, EC 2.3.1.9, 2.3.1.16
   Acetyl-CoA + Propionyl-CoA ⇌ CoA + 2-Methylacetoacetyl-CoA  (cytosol)
   Genes: KDHFCO_04870
   KEGG R00927; MetaNetX MNXR95195

3. butanoyl-CoA:acetyl-CoA C-butanoyltransferase, EC 2.3.1.9, 2.3.1.16
   Acetyl-CoA + Butyryl-CoA ⇌ CoA + 3-Oxohexanoyl-CoA  (cytosol)
   Genes: KDHFCO_04870
   KEGG R01177; MetaNetX MNXR95196

4. Octanoyl-CoA:acetyl-CoA C-acyltransferase, EC 2.3.1.9, 2.3.1.16
   Acetyl-CoA + Octanoyl-CoA ⇌ CoA + 3-Oxodecanoyl-CoA  (cytosol)
   Genes: KDHFCO_04870
   KEGG R03778; MetaNetX MNXR95198

5. myristoyl-CoA:acetylCoA C-myristoyltransferase, EC 2.3.1.9, 2.3.1.16
   Acetyl-CoA + Myristoyl-CoA ⇌ CoA + 3-Oxopalmitoyl-CoA  (cytosol)
   Genes: KDHFCO_04870
   KEGG R03991; MetaNetX MNXR95203

6. Decanoyl-CoA:acetyl-CoA C-acyltransferase, EC 2.3.1.9, 2.3.1.16
   Acetyl-CoA + Decanoyl-CoA ⇌ CoA + 3-Oxododecanoyl-CoA  (cytosol)
   Genes: KDHFCO_04870
   KEGG R04742; MetaNetX MNXR95200

7. Hexanoyl-CoA:acetyl-CoA C-acyltransferase, EC 2.3.1.9, 2.3.1.16
   Acetyl-CoA + Hexanoyl-CoA ⇌ CoA + 3-Oxooctanoyl-CoA  (cytosol)
   Genes: KDHFCO_04870
   KEGG R04747; MetaNetX MNXR109092

8. rxn03796, EC 2.3.1.9, 2.3.1.16
   CoA + Benzoyl acetyl-CoA ⇌ H+ + Acetyl-CoA + Benzoyl-CoA  (cytosol)
   Genes: KDHFCO_04870
   KEGG R05506; MetaNetX MNXR109642

9. Acyl-CoA:acetyl-CoA C-acyltransferase, EC 2.3.1.9, 2.3.1.16
   Acetyl-CoA + Acyl-CoA ⇌ CoA + 3-Oxoacyl-CoA  (cytosol)
   Genes: KDHFCO_04870
   KEGG R00391; MetaNetX MNXR100928

10. Lauroyl-CoA:acetyl-CoA C-acyltransferase, EC 2.3.1.9, 2.3.1.16
   Acetyl-CoA + Lauroyl-CoA ⇌ CoA + 3-Oxotetradecanoyl-CoA  (cytosol)
   Genes: KDHFCO_04870
   KEGG R03858; MetaNetX MNXR95201

11. rxn07681, EC 2.3.1.9, 2.3.1.16
   Acetyl-CoA + OPC6-CoA ⇌ CoA + 3-Oxo-OPC8-CoA  (cytosol)
   Genes: KDHFCO_04870
   KEGG R07891; MetaNetX MNXR111474

12. rxn07685, EC 2.3.1.9, 2.3.1.16
   Acetyl-CoA + OPC4-CoA ⇌ CoA + 3-Oxo-OPC6-CoA  (cytosol)
   Genes: KDHFCO_04870
   KEGG R07895; MetaNetX MNXR111478

13. rxn07689, EC 2.3.1.9, 2.3.1.16
   Acetyl-CoA + (+)-7-Isojasmonic acid CoA ⇌ CoA + 3-Oxo-OPC4-CoA  (cytosol)
   Genes: KDHFCO_04870
   KEGG R07899; MetaNetX MNXR111482

14. rxn07727, EC 2.3.1.9, 2.3.1.16
   Acetyl-CoA + (4Z,7Z,10Z,13Z,16Z,19Z)-Docosahexaenoyl-CoA ⇌ CoA + (6Z,9Z,12Z,15Z,18Z,21Z)-3-Oxotetracosahexa-6,9,12,15,18,21-enoyl-CoA  (cytosol)
   Genes: KDHFCO_04870
   KEGG R07937; MetaNetX MNXR111520

15. rxn07743, EC 2.3.1.9, 2.3.1.16
   Acetyl-CoA + (4Z,7Z,10Z,13Z,16Z)-Docosapentaenoyl-CoA ⇌ CoA + (6Z,9Z,12Z,15Z,18Z)-3-Oxotetracosapenta-6,9,12,15,18-enoyl-CoA  (cytosol)
   Genes: KDHFCO_04870
   KEGG R07953; MetaNetX MNXR111536

16. 7-methyl-3-oxo-6-octenoyl-CoA:acetyl-CoA C-acyltransferase, EC 2.3.1.9, 2.3.1.16
   CoA + 7-Methyl-3-oxo-6-octenoyl-CoA ⇌ Acetyl-CoA + 5-Methylhex-4-enoyl-CoA  (cytosol)
   Genes: KDHFCO_04870
   KEGG R08091; MetaNetX MNXR111670

17. 3-methylcrotonyl-CoA:acetyl-CoA C-acyltransferase, EC 2.3.1.9, 2.3.1.16
   CoA + 5-Methyl-3-oxo-4-hexenoyl-CoA ⇌ H+ + Acetyl-CoA + Dimethylacryloyl-CoA  (cytosol)
   Genes: KDHFCO_04870
   KEGG R08095; MetaNetX MNXR111674

18. acetyl-CoA C-acyltransferase, putative / 3-ketoacyl-CoA thiolase, putative, EC 2.3.1.9, 2.3.1.16
   CoA + 3alpha,7alpha-Dihydroxy-5beta-24-oxocholestanoyl-CoA → Propionyl-CoA + Chenodeoxyglycocholoyl-CoA  (cytosol)
   Genes: KDHFCO_04870

19. 3-ketoacyl-CoA thiolase, EC 2.3.1.9, 2.3.1.16
   CoA + 3-Oxostearoyl-CoA → H+ + Acetyl-CoA + Palmitoyl-CoA  (cytosol)
   Genes: KDHFCO_04870

Subsystem: (4Z,7Z,10Z,13Z,16Z)-docosapentaenoate biosynthesis (6-desaturase)